A KEGG organism pathway
Organism: Salmonella enterica subsp. enterica serovar Newport SL254 (Prokaryotes > Bacteria > Enterobacteria > Salmonella)
The steps and any description are KEGG's general ones. This genome's genes are matched to them by orthology.

Reaction sequence 1
(1) D-Fructose 6-phosphate => D-Glucosamine 6-phosphate. L-Glutamine + D-Fructose 6-phosphate <=> L-Glutamate + D-Glucosamine 6-phosphate (R00768, EC 2.6.1.16). Catalysed by glutamine---fructose-6-phosphate transaminase (isomerizing): glmS (SNSL254_A4142).
(2) D-Glucosamine 6-phosphate <=> alpha-D-Glucosamine 1-phosphate. alpha-D-Glucosamine 1-phosphate <=> D-Glucosamine 6-phosphate (R02060, EC 5.4.2.10). Catalysed by phosphoglucosamine mutase: glmM (SNSL254_A3553).
(3) alpha-D-Glucosamine 1-phosphate => N-Acetyl-alpha-D-glucosamine 1-phosphate. Acetyl-CoA + alpha-D-Glucosamine 1-phosphate <=> CoA + N-Acetyl-alpha-D-glucosamine 1-phosphate (R05332, EC 2.3.1.157). Catalysed by bifunctional UDP-N-acetylglucosamine pyrophosphorylase / glucosamine-1-phosphate N-acetyltransferase: glmU (SNSL254_A4143).
(4) N-Acetyl-alpha-D-glucosamine 1-phosphate => UDP-N-acetyl-alpha-D-glucosamine. UTP + N-Acetyl-alpha-D-glucosamine 1-phosphate <=> Diphosphate + UDP-N-acetyl-alpha-D-glucosamine (R00416, EC 2.7.7.23). Catalysed by bifunctional UDP-N-acetylglucosamine pyrophosphorylase / glucosamine-1-phosphate N-acetyltransferase: glmU.
(5) UDP-N-acetyl-alpha-D-glucosamine => UDP-N-acetyl-3-(1-carboxyvinyl)-D-glucosamine. Phosphoenolpyruvate + UDP-N-acetyl-alpha-D-glucosamine <=> UDP-N-acetyl-3-(1-carboxyvinyl)-D-glucosamine + Orthophosphate (R00660, EC 2.5.1.7). Catalysed by UDP-N-acetylglucosamine 1-carboxyvinyltransferase: murA (SNSL254_A3568).
(6) UDP-N-acetyl-3-(1-carboxyvinyl)-D-glucosamine => UDP-N-acetylmuramate. UDP-N-acetylmuramate + NAD+ <=> UDP-N-acetyl-3-(1-carboxyvinyl)-D-glucosamine + NADH + H+ (R03191, EC 1.3.1.98). Catalysed by UDP-N-acetylmuramate dehydrogenase: murB (SNSL254_A4470). Alternatively: UDP-N-acetylmuramate + NADP+ <=> UDP-N-acetyl-3-(1-carboxyvinyl)-D-glucosamine + NADPH + H+ (R03192, EC 1.3.1.98). Catalysed by UDP-N-acetylmuramate dehydrogenase: murB.

Reaction sequence 2
(1) alpha-D-Glucose => alpha-D-Glucose 6-phosphate. ATP + alpha-D-Glucose <=> ADP + alpha-D-Glucose 6-phosphate (R01786, EC 2.7.1.2). Catalysed by glucokinase: glk (SNSL254_A2595).
(2) alpha-D-Glucose 6-phosphate <=> D-Glucose 1-phosphate. D-Glucose 1-phosphate <=> alpha-D-Glucose 6-phosphate (R00959, EC 5.4.2.2). Catalysed by phosphoglucomutase: pgm (SNSL254_A0758).
(3) D-Glucose 1-phosphate <=> UDP-glucose. UTP + D-Glucose 1-phosphate <=> Diphosphate + UDP-glucose (R00289, EC 2.7.7.9). Catalysed by UTP--glucose-1-phosphate uridylyltransferase: galU (SNSL254_A1879), galF (SNSL254_A2280).

Reaction sequence 3
(1) D-Fructose 6-phosphate <=> D-Mannose 6-phosphate. D-Mannose 6-phosphate <=> D-Fructose 6-phosphate (R00772, EC 5.3.1.8). Catalysed by mannose-6-phosphate isomerase: manA (SNSL254_A1576).
(2) D-Mannose 6-phosphate <=> D-Mannose 1-phosphate (R01818, EC 5.4.2.8). Catalysed by phosphomannomutase: SNSL254_A2262, cpsG (SNSL254_A2286).
(3) D-Mannose 1-phosphate <=> GDP-mannose. GTP + D-Mannose 1-phosphate <=> Diphosphate + GDP-mannose (R00885, EC 2.7.7.13). Catalysed by mannose-1-phosphate guanylyltransferase: SNSL254_A2263, cpsB (SNSL254_A2287).

Reaction sequence 4
(1) alpha-D-Galactose => alpha-D-Galactose 1-phosphate. ATP + alpha-D-Galactose <=> ADP + alpha-D-Galactose 1-phosphate (R01092, EC 2.7.1.6). Catalysed by galactokinase: galK (SNSL254_A0838).
(2) alpha-D-Galactose 1-phosphate <=> UDP-alpha-D-galactose. UDP-glucose + alpha-D-Galactose 1-phosphate <=> D-Glucose 1-phosphate + UDP-alpha-D-galactose (R00955, EC 2.7.7.12). Catalysed by UDPglucose--hexose-1-phosphate uridylyltransferase: galT (SNSL254_A0839).

Reaction sequence 5
(1) UDP-glucose <=> UDP-alpha-D-galactose (R00291, EC 5.1.3.2). Catalysed by UDP-glucose 4-epimerase: galE (SNSL254_A0840).
(2) UDP-alpha-D-galactose <=> UDP-alpha-D-galactofuranose (R00505, EC 5.4.99.9). Catalysed by UDP-galactopyranose mutase: glf (SNSL254_A0779).

Further reactions
1,6-Anhydro-N-acetyl-beta-muramate => N-Acetylmuramic acid 6-phosphate. ATP + 1,6-Anhydro-N-acetyl-beta-muramate + H2O <=> ADP + N-Acetylmuramic acid 6-phosphate (R12755, EC 2.7.1.170). Catalysed by anhydro-N-acetylmuramic acid kinase: anmK (SNSL254_A1556).
UDP-glucose => UDP-glucuronate. UDP-glucose + H2O + 2 NAD+ <=> UDP-glucuronate + 2 NADH + 2 H+ (R00286, EC 1.1.1.22). Catalysed by UDPglucose 6-dehydrogenase: SNSL254_A2259.
N-Acetyl-D-glucosamine => N-Acetyl-D-glucosamine 6-phosphate. ATP + N-Acetyl-D-glucosamine <=> ADP + N-Acetyl-D-glucosamine 6-phosphate (R01201, EC 2.7.1.59). Catalysed by N-acetylglucosamine kinase: nagK (SNSL254_A1320).
D-Glucosamine 6-phosphate => D-Fructose 6-phosphate. D-Glucosamine 6-phosphate + H2O <=> D-Fructose 6-phosphate + Ammonia (R00765, EC 3.5.99.6). Catalysed by glucosamine-6-phosphate deaminase: nagB (SNSL254_A0743).
UDP-N-acetyl-alpha-D-glucosamine <=> UDP-N-acetyl-D-mannosamine (R00420, EC 5.1.3.14). Catalysed by UDP-N-acetylglucosamine 2-epimerase (non-hydrolysing): SNSL254_A4200.
N-Acetyl-D-mannosamine => N-Acetyl-D-mannosamine 6-phosphate. ATP + N-Acetyl-D-mannosamine <=> ADP + N-Acetyl-D-mannosamine 6-phosphate (R02705, EC 2.7.1.60). Catalysed by N-acylmannosamine kinase: SNSL254_A3599.
N-Acetyl-D-mannosamine 6-phosphate <=> N-Acetyl-D-glucosamine 6-phosphate. N-Acetyl-D-glucosamine 6-phosphate <=> N-Acetyl-D-mannosamine 6-phosphate (R02087, EC 5.1.3.9). Catalysed by N-acylglucosamine-6-phosphate 2-epimerase: SNSL254_A1224, SNSL254_A3600.
N-Acetyl-D-glucosamine 6-phosphate => D-Glucosamine 6-phosphate. N-Acetyl-D-glucosamine 6-phosphate + H2O <=> D-Glucosamine 6-phosphate + Acetate (R02059, EC 3.5.1.25). Catalysed by N-acetylglucosamine-6-phosphate deacetylase: nagA2 (SNSL254_A0742).
N-Acetyl-D-glucosamine => N-Acetyl-D-glucosamine 6-phosphate. Protein N(pi)-phospho-L-histidine + N-Acetyl-D-glucosamine <=> Protein histidine + N-Acetyl-D-glucosamine 6-phosphate (R05199, EC 2.7.1.193). Catalysed by sugar PTS system EIIA component: crr (SNSL254_A2627); N-acetylglucosamine PTS system EIICBA or EIICB component: nagE (SNSL254_A0744).
Chitobiose => N-Acetyl-D-glucosamine. Chitobiose + H2O <=> 2 N-Acetyl-D-glucosamine (R00022, EC 3.2.1.52). Catalysed by beta-N-acetylhexosaminidase: nagZ (SNSL254_A1308).
N-Acetylmuramic acid 6-phosphate <=> N-Acetyl-D-glucosamine 6-phosphate. (R)-Lactate + N-Acetyl-D-glucosamine 6-phosphate <=> N-Acetylmuramic acid 6-phosphate + H2O (R08555, EC 4.2.1.126). Catalysed by N-acetylmuramic acid 6-phosphate etherase: murQ (SNSL254_A2774).
N-Acetylmuramate => N-Acetylmuramic acid 6-phosphate. N-Acetylmuramate + Protein N(pi)-phospho-L-histidine <=> N-Acetylmuramic acid 6-phosphate + Protein histidine (R08559, EC 2.7.1.192). Catalysed by sugar PTS system EIIA component: crr.
alpha-D-Glucose 6-phosphate <=> beta-D-Fructose 6-phosphate (R02740, EC 5.3.1.9). Catalysed by glucose-6-phosphate isomerase: pgi (SNSL254_A4563).
alpha-D-Glucose 6-phosphate <=> D-Fructose 6-phosphate (R13199, EC 5.3.1.9). Catalysed by glucose-6-phosphate isomerase: pgi.
D-Glucose 1-phosphate <=> ADP-glucose. ATP + D-Glucose 1-phosphate <=> Diphosphate + ADP-glucose (R00948, EC 2.7.7.27). Catalysed by glucose-1-phosphate adenylyltransferase: glgC (SNSL254_A3803).
D-Glucose 1-phosphate <=> CDP-glucose. CTP + D-Glucose 1-phosphate <=> Diphosphate + CDP-glucose (R00956, EC 2.7.7.33). Catalysed by glucose-1-phosphate cytidylyltransferase: rfbF (SNSL254_A2274).
D-Glucose 1-phosphate => dTDP-glucose. dTTP + D-Glucose 1-phosphate <=> Diphosphate + dTDP-glucose (R02328, EC 2.7.7.24). Catalysed by glucose-1-phosphate thymidylyltransferase: rfbA (SNSL254_A2277).
UDP-L-arabinose <=> UDP-L-arabinofuranose (R09009, EC 5.4.99.9). Catalysed by UDP-galactopyranose mutase: glf.
D-Mannose => D-Mannose 6-phosphate. Protein N(pi)-phospho-L-histidine + D-Mannose <=> Protein histidine + D-Mannose 6-phosphate (R02630, EC 2.7.1.191). Catalysed by mannose PTS system EIIA component: SNSL254_A0630; mannose PTS system EIIAB component: manX (SNSL254_A1969); mannose PTS system EIIC component: manY (SNSL254_A1970); mannose PTS system EIID component: manZ (SNSL254_A1971).
D-Fructose => D-Fructose 6-phosphate. ATP + D-Fructose <=> ADP + D-Fructose 6-phosphate (R00760, EC 2.7.1.4). Catalysed by fructokinase: SNSL254_A0436.
D-Glucose => alpha-D-Glucose 6-phosphate. Protein N(pi)-phospho-L-histidine + D-Glucose <=> Protein histidine + alpha-D-Glucose 6-phosphate (R02738, EC 2.7.1.199). Catalysed by sugar PTS system EIIA component: crr; glucose PTS system EIICB or EIICBA component: ptsG (SNSL254_A1302).

Compounds on the reference map, across all species
UDP-glucose; D-Glucose; UDP-N-acetyl-alpha-D-glucosamine; UDP-alpha-D-galactose; D-Fructose 6-phosphate; D-Fructose; GDP-mannose; D-Glucose 1-phosphate; CMP-N-acetylneuraminate; N-Acetyl-D-glucosamine; D-Mannose; UDP-glucuronate; D-Xylose; UDP-D-xylose; D-Glucuronate; UDP-N-acetyl-D-galactosamine; D-Arabinose; L-Arabinose; alpha-D-Glucose; N-Acetylneuraminate; D-Mannose 6-phosphate; GDP-L-fucose; D-Glucosamine; D-Galacturonate; D-Glucosamine 6-phosphate; N-Acetyl-D-glucosamine 6-phosphate; GDP-glucose; alpha-D-Galactose 1-phosphate; Chitin; ADP-glucose; CDP-glucose; UDP-D-galacturonate; D-Mannose 1-phosphate; N-Acetyl-D-mannosamine; alpha-D-Glucose 6-phosphate; Pectin; Chitosan; UDP-L-arabinose; GDP-D-mannuronate; alpha-D-Galactose; Ferricytochrome b5; Ferrocytochrome b5; L-Fucose; UDP-N-acetylmuramate; N-Acetyl-D-galactosamine; UDP-N-acetyl-D-mannosamine; CDP-4-dehydro-6-deoxy-D-glucose; GDP-4-dehydro-6-deoxy-D-mannose; UDP-apiose; Chitobiose; CDP-abequose; UDP-L-rhamnose; GDP-L-galactose; 1,4-beta-D-Xylan; Arabinan; N-Acetylmuramate; GDP-6-deoxy-D-talose; L-Fucose 1-phosphate; GDP-6-deoxy-D-mannose; N-Glycoloyl-neuraminate; CDP-3,6-dideoxy-D-glucose; CDP-3,6-dideoxy-D-mannose; CMP-N-glycoloylneuraminate; UDP-alpha-D-galactofuranose; beta-L-Arabinose 1-phosphate; 1-Phospho-alpha-D-galacturonate; UDP-4-dehydro-6-deoxy-D-glucose; N-Acetyl-D-mannosamine 6-phosphate; CDP-4-dehydro-3,6-dideoxy-D-glucose; N-Acetyl-alpha-D-glucosamine 1-phosphate; UDP-N-acetyl-2-amino-2-deoxy-D-glucuronate; UDP-2-acetamido-4-dehydro-2,6-dideoxyglucose; UDP-2-acetamido-4-amino-2,4,6-trideoxy-alpha-D-glucose; UDP-N-acetyl-3-(1-carboxyvinyl)-D-glucosamine; D-Glucuronate 1-phosphate; D-Glucosaminide; alpha-D-Glucosamine 1-phosphate; UDP-N-acetyl-D-mannosaminouronate; N-Acetylneuraminate 9-phosphate; D-Galactosamine 6-phosphate; UDP-6-sulfoquinovose; UDP-N-acetyl-D-galactosaminuronic acid; GDP-L-gulose; UDP-L-Ara4N; UDP-L-Ara4FN; UDP-L-Ara4O; Undecaprenyl phosphate alpha-L-Ara4FN; Undecaprenyl phosphate alpha-L-Ara4N; alpha-D-Arabinopyranose 1-phosphate; N-Acetylmuramic acid 6-phosphate; GDP-D-arabinopyranose; CDP-4-dehydro-3,6-dideoxy-D-glucose epimer; CDP-ascarylose; UDP-4-keto-rhamnose; N-Acetyl-alpha-D-galactosamine 1-phosphate; UDP-L-arabinofuranose; UDP-2,3-diacetamido-2,3-dideoxy-alpha-D-glucuronate; UDP-2,3-diacetamido-2,3-dideoxy-alpha-D-mannuronate; 1,6-Anhydro-N-acetyl-beta-muramate; UDP-2-acetamido-2,6-dideoxy-beta-L-arabino-hexos-4-ulose; UDP-4-amino-4,6-dideoxy-N-acetyl-beta-L-altrosamine; UDP-2,4-bis(acetamido)-2,4,6-trideoxy-beta-L-altropyranose; 2,4-Bis(acetamido)-2,4,6-trideoxy-beta-L-altropyranose; Pseudaminic acid; CMP-pseudaminic acid; UDP-N,N'-diacetylbacillosamine; UDP-2-acetamido-3-amino-2,3-dideoxy-alpha-D-glucuronate; UDP-2-acetamido-2-deoxy-alpha-D-ribo-hex-3-uluronate; N,N'-Diacetyllegionaminate; CMP-N,N'-diacetyllegionaminate; 2,4-Diacetamido-2,4,6-trideoxy-D-mannopyranose; GDP-4-amino-4,6-dideoxy-alpha-D-mannose; GDP-4-acetamido-4,6-dideoxy-alpha-D-mannose; 3-Deoxy-D-glycero-D-galacto-non-2-ulopyranosonate; N-Acetylmuramic acid alpha-1-phosphate; 3-Deoxy-D-glycero-D-galacto-non-2-ulopyranosonate 9-phosphate; CMP-3-deoxy-D-glycero-D-galacto-non-2-ulopyranosonate; alpha-D-Galactosamine 1-phosphate

The pathway described above: Amino sugar and nucleotide sugar metabolism - Salmonella enterica subsp. enterica serovar Newport SL254
KEGG pathway see00520
Class: Metabolism > Carbohydrate metabolism

Modules complete in this genome
UDP-Glc biosynthesis, Glc => UDP-Glc (M00549)
UDP-Gal biosynthesis, Gal => UDP-Gal (M00554)
UDP-GlcNAc biosynthesis, prokaryotes, Fru-6P => UDP-GlcNAc (M00909)
UDP-MurNAc biosynthesis, Fru-6P => UDP-MurNAc (M00995)
UDP-Galf biosynthesis, UDP-Glc => UDP-Galf (M01004)
GDP-Man biosynthesis, Fru-6P => GDP-Man (M01000)

Related pathways
Glycolysis / Gluconeogenesis; Pentose and glucuronate interconversions; Fructose and mannose metabolism; Galactose metabolism; Ascorbate and aldarate metabolism; Starch and sucrose metabolism; Polyketide sugar unit biosynthesis; Acarbose and validamycin biosynthesis; Lipopolysaccharide biosynthesis; Peptidoglycan biosynthesis
